One subsystem of AGORA2 Escherichia coli DEC6D, a genome-scale metabolic model of Escherichia coli DEC6D, version 2.01: 4 reactions and 10 genes.

reaction | equation | compartment | EC | gene rule | PMID
geranyl-diphosphate diphosphate-lyase [(3R)-linalool-forming] | Geranyl diphosphate + H2O ⇌ (3R)-Linalool + Diphosphate | cytosol | - | WP_000424181.1 or BC03_RS16820 | -
geranial:NAD+ oxidoreductase | H2O + NAD+ + trans-Citral ⇌ Geranic acid + 2 H+ + NADH | cytosol | - | WP_000799956.1 or BC03_RS04545 | -
3-hydroxy-5-methylhex-4-enoyl-CoA:NAD+ oxidoreductase | 3-Hydroxy-5-methylhex-4-enoyl-CoA + NAD+ ⇌ 5-Methyl-3-oxo-4-hexenoyl-CoA + H+ + NADH | cytosol | - | BC03_RS02580 or BC03_RS09770 | -
3-hydroxy-3-(4-methylpent-3-en-1-yl)glutaryl-CoA acetate-lyase | 3-Hydroxy-3-(4-methylpent-3-en-1-yl)glutaryl-CoA ⇌ 7-Methyl-3-oxo-6-octenoyl-CoA + Acetate | cytosol | - | WP_001149834.1 or BC03_RS11430 or BC03_RS05480 or WP_000224714.1 | -

Subsystem: Geraniol degradation